genericHuman2 (SysBioChalmers/LiverCellMetabolismSimulation): Cholesterol metabolism
Organism: Homo sapiens
10 reactions and 13 genes.

- acetoacetyl-CoA + acetyl-CoA + H2O → CoA + HMG-CoA in the cytosol. HMR_1437 (EC 2.3.3.10), encoded by HMGCS1 or HMGCS2.
- (R)-5-diphosphomevalonate + ATP → ADP + CO2 + isopentenyl-pPP + Pi in the cytosol. HMR_1451 (EC 4.1.1.33), encoded by MVD.
- dimethylallyl-PP + isopentenyl-pPP → geranyl-PP + PPi in the cytosol. HMR_1457 (EC 2.5.1.1, 2.5.1.10, 2.5.1.29), encoded by GGPS1 or FDPS or FDPSP7.
- geranyl-PP + isopentenyl-pPP → farnesyl-PP + PPi in the cytosol. HMR_1460 (EC 2.5.1.1, 2.5.1.10, 2.5.1.29), encoded by GGPS1 or FDPS or FDPSP7.
- H+ + NADH + O2 + provitamin D3 → 27alpha-hydroxy-7-dehydrocholesterol + H2O + NAD+ in the cytosol. HMR_1531 (EC 1.14.13.15), encoded by CYP27A1.
- H+ + NADPH + zymosterol → cholestenol + NADP+ in the cytosol. HMR_1570 (EC 1.3.1.72), encoded by DHCR24.
- HMG-CoA → acetoacetate + acetyl-CoA in the mitochondrion. HMR_1577 (EC 4.1.3.4), encoded by HMGCL or HMGCLL1.
- acetoacetate + ATP + CoA → acetoacetyl-CoA + AMP + PPi in the mitochondrion. HMR_1576 (EC 6.2.1.16), encoded by AACS.
- acetoacetyl-CoA + CoA ⇌ 2 acetyl-CoA in the compartment p. HMR_3105 (EC 2.3.1.9), encoded by ACAT2.
- 2 H+ + HMG-CoA + 2 NADPH → (R)-mevalonate + CoA + 2 NADP+ in the compartment p. HMR_4630 (EC 1.1.1.34), encoded by HMGCR.

Genes: HMGCS1, HMGCS2, MVD, GGPS1, FDPS, FDPSP7, CYP27A1, DHCR24, AACS, HMGCL, HMGCLL1, ACAT2, HMGCR